Diaphorobacter-nitroreducens (paromita98/RECONSTRUCTION-OF-GENOME-SCALE-METABOLIC-MODEL): plasmalogen degradation
Organism: Diaphorobacter nitroreducens
26 reactions.

1. Phosphatidylcholine 2-acylhydrolase (rxn05965_c0), EC 3.1.1.4
   H2O + Lecithin <=> H+ + Carboxylic acid + 2-Lysolecithin  (cytosol)

2. Plasmenylethanolamine 2-acylhydrolase (rxn07256_c0), EC 3.1.1.4
   H2O + Plasmenylethanolamine <=> H+ + Carboxylic acid + 1-Alkenylglycerophosphoethanolamine  (cytosol)

3. Plasmanylcholine 2-acylhydrolase (rxn07264_c0), EC 3.1.1.4
   H2O + 1-Radyl-2-acyl-sn-glycero-3-phosphocholine <=> H+ + Carboxylic acid + 1-Alkyl-sn-glycero-3-phosphocholine  (cytosol)

4. Plasmenylcholine 2-acylhydrolase (rxn11977_c0), EC 3.1.1.4
   H2O + Plasmenylcholine <=> H+ + Carboxylic acid + 1-Alkenylglycerophosphocholine  (cytosol)

5. Plasmenylcholine 2-acylhydrolase (rxn06312_c0), EC 3.1.1.4
   H2O + Plasmenylcholine <=> H+ + Alkanate + 1-Alkenylglycerophosphocholine  (cytosol)

6. Phospholipase A2 (phosphatidate, n-C12:0) (periplasm) (rxn09144_c0), EC 3.1.1.4
   H2O + 1,2-didodecanoyl-sn-glycerol 3-phosphate => 2 H+ + ddca + 1-dodecanoyl-sn-glycerol 3-phosphate  (cytosol)

7. Phospholipase A2 (phosphatidate, n-C14:0) (periplasm) (rxn09145_c0), EC 3.1.1.4
   H2O + 1,2-ditetradecanoyl-sn-glycerol 3-phosphate => 2 H+ + Myristic acid + 1-tetradecanoyl-sn-glycerol 3-phosphate  (cytosol)

8. Phospholipase A2 (phosphatidate, n-C14:1) (periplasm) (rxn09146_c0), EC 3.1.1.4
   H2O + 1,2-ditetradec-7-enoyl-sn-glycerol 3-phosphate => H+ + 1-tetradec-7-enoyl-sn-glycerol 3-phosphate + tetradecenoate  (cytosol)

9. Phospholipase A2 (phosphatidate, n-C16:0) (periplasm) (rxn09147_c0), EC 3.1.1.4
   H2O + 1,2-dihexadecanoyl-sn-glycerol 3-phosphate => H+ + Palmitate + 1-hexadecanoyl-sn-glycerol 3-phosphate  (cytosol)

10. Phospholipase A2 (phosphatidate, n-C16:1) (periplasm) (rxn09148_c0), EC 3.1.1.4
   H2O + 1,2-dihexadec-9-enoyl-sn-glycerol 3-phosphate => H+ + 1-hexadec-9-enoyl-sn-glycerol 3-phosphate + hexadecenoate  (cytosol)

11. Phospholipase A2 (phosphatidate, n-C18:0) (periplasm) (rxn09149_c0), EC 3.1.1.4
   H2O + 1,2-dioctadecanoyl-sn-glycerol 3-phosphate => 2 H+ + 1-octadecanoyl-sn-glycerol 3-phosphate + ocdca  (cytosol)

12. Phospholipase A2 (phosphatidate, n-C18:1) (periplasm) (rxn09150_c0), EC 3.1.1.4
   H2O + 1,2-dioctadec-11-enoyl-sn-glycerol 3-phosphate => H+ + 1-octadec-11-enoyl-sn-glycerol 3-phosphate + octadecenoate  (cytosol)

13. Phospholipase A2 (phosphatidylethanolamine, n-C12:0) (periplasm) (rxn09151_c0), EC 3.1.1.4
   H2O + phosphatidylethanolamine didodecanoyl => H+ + ddca + 1-Acyl-sn-glycero-3-phosphoethanolamine dodecanoyl  (cytosol)

14. Phospholipase A2 (phosphatidylethanolamine, n-C14:0) (periplasm) (rxn09152_c0), EC 3.1.1.4
   H2O + phosphatidylethanolamine ditetradecanoyl => H+ + Myristic acid + 1-Acyl-sn-glycero-3-phosphoethanolamine tetradecanoyl  (cytosol)

15. Phospholipase A2 (phosphatidylethanolamine, n-C14:1) (periplasm) (rxn09153_c0), EC 3.1.1.4
   H2O + phosphatidylethanolamine ditetradec-7-enoyl => H+ + tetradecenoate + 1-Acyl-sn-glycero-3-phosphoethanolamine tetradec-7-enoyl  (cytosol)

16. Phospholipase A2 (phosphatidylethanolamine, n-C16:0) (periplasm) (rxn09154_c0), EC 3.1.1.4
   H2O + phosphatidylethanolamine dihexadecanoyl => H+ + Palmitate + 1-Acyl-sn-glycero-3-phosphoethanolamine hexadecanoyl  (cytosol)

17. Phospholipase A2 (phosphatidylethanolamine, n-C16:1) (periplasm) (rxn09155_c0), EC 3.1.1.4
   H2O + phosphatidylethanolamine dihexadec-9enoyl => H+ + hexadecenoate + 1-Acyl-sn-glycero-3-phosphoethanolamine hexadec-9-enoyl  (cytosol)

18. Phospholipase A2 (phosphatidylethanolamine, n-C18:0) (periplasm) (rxn09156_c0), EC 3.1.1.4
   H2O + phosphatidylethanolamine dioctadecanoyl => H+ + ocdca + 2-Acyl-sn-glycero-3-phosphoethanolamine (n-C18:0)  (cytosol)

19. Phospholipase A2 (phosphatidylethanolamine, n-C18:1) (periplasm) (rxn09157_c0), EC 3.1.1.4
   H2O + phosphatidylethanolamine dioctadec-11-enoyl => H+ + octadecenoate + L-2-Lysophosphatidylethanolamine  (cytosol)

20. Phospholipase A2 (phosphatidylglycerol, n-C12:0) (periplasm) (rxn09158_c0), EC 3.1.1.4
   H2O + Phosphatidylglycerol didodecanoyl => H+ + ddca + 1-Acyl-sn-glycero-3-phosphoglycerol dodecanoyl  (cytosol)

21. Phospholipase A2 (phosphatidylglycerol, n-C14:0) (periplasm) (rxn09159_c0), EC 3.1.1.4
   H2O + Phosphatidylglycerol ditetradecanoyl => H+ + Myristic acid + 1-Acyl-sn-glycero-3-phosphoglycerol tetradecanoyl  (cytosol)

22. Phospholipase A2 (phosphatidylglycerol, n-C14:1) (periplasm) (rxn09160_c0), EC 3.1.1.4
   H2O + Phosphatidylglycerol ditetradec-7-enoyl => H+ + tetradecenoate + 1-Acyl-sn-glycero-3-phosphoglycerol tetradec-7-enoyl  (cytosol)

23. Phospholipase A2 (phosphatidylglycerol, n-C16:0) (periplasm) (rxn09161_c0), EC 3.1.1.4
   H2O + Phosphatidylglycerol dihexadecanoyl => H+ + Palmitate + 1-Acyl-sn-glycero-3-phosphoglycerol hexadecanoyl  (cytosol)

24. Phospholipase A2 (phosphatidylglycerol, n-C16:1) (periplasm) (rxn09162_c0), EC 3.1.1.4
   H2O + Phosphatidylglycerol dihexadec-9-enoyl => H+ + hexadecenoate + 1-Acyl-sn-glycero-3-phosphoglycerol hexadec-9-enoyl  (cytosol)

25. Phospholipase A2 (phosphatidylglycerol, n-C18:0) (periplasm) (rxn09163_c0), EC 3.1.1.4
   H2O + Phosphatidylglycerol dioctadecanoyl => H+ + ocdca + 1-Acyl-sn-glycero-3-phosphoglycerol octadecanoyl  (cytosol)

26. Phospholipase A2 (phosphatidylglycerol, n-C18:1) (periplasm) (rxn09164_c0), EC 3.1.1.4
   H2O + Phosphatidylglycerol dioctadec-11-enoyl => H+ + octadecenoate + 1-Acyl-sn-glycero-3-phosphoglycerol octadec-11-enoyl  (cytosol)